AGORA2 Salmonella enterica subsp enterica serovar Stanley str 06 0538: Pentose and glucuronate interconversions
Organism: Salmonella enterica subsp enterica serovar Stanley str 06 0538
31 reactions and 54 genes.

1. 2-dehydro-3-deoxy-D-pentonate aldolase
   2-Dehydro-3-deoxy-L-pentonate <=> glycolaldehyde + Pyruvate  (cytosol)
   Genes: WP_001198742.1

2. 2-Dehydro-3-deoxy-D-fuconate glycolaldehyde
   2-Dehydro-3-deoxy-D-fuconate <=> (R)-lactaldehyde + Pyruvate  (cytosol)
   Genes: WP_001198742.1

3. lacaldehyde reductase (R-propane-1,2-diol forming), EC 1.1.1.77
   proton + (R)-lactaldehyde + Nicotinamide adenine dinucleotide - reduced <=> (R)-propane-1,2-diol + Nicotinamide adenine dinucleotide  (cytosol)
   Genes: WP_000009254.1 or WP_023204724.1 or L096_RS0116935

4. Lacaldehyde reductase (R-propane-1,2-diol forming), NADPH, EC 1.1.1.21
   proton + (R)-lactaldehyde + Nicotinamide adenine dinucleotide phosphate - reduced <=> (R)-propane-1,2-diol + Nicotinamide adenine dinucleotide phosphate  (cytosol)
   Genes: L096_RS0111170

5. arabinose-5-phosphate isomerase, EC 5.3.1.13
   D-ribulose 5-phosphate(2-) <=> D-Arabinose 5-phosphate  (cytosol)
   Genes: L096_RS0115195 or (L096_RS24755 or L096_RS0116700)

6. ATP:D-arabinose 5-phosphotransferase
   D-Arabinose + ATP <=> ADP + D-Arabinose 5-phosphate + proton  (cytosol)
   Genes: L096_RS0105755

7. altronate hydrolase, EC 4.2.1.7
   D-Altronate => 2-Dehydro-3-deoxy-D-gluconate + Water  (cytosol)
   Genes: L096_RS0104865

8. 2-dehydro-3-deoxygluconokinase, EC 2.7.1.178, 2.7.1.45
   2-Dehydro-3-deoxy-D-gluconate + ATP => 2-Dehydro-3-deoxy-D-gluconate 6-phosphate + ADP + proton  (cytosol)
   Genes: L096_RS0114325

9. 2-deoxy-D-gluconate 3-dehydrogenase
   2-Dehydro-3-deoxy-D-gluconate + Nicotinamide adenine dinucleotide <=> 2,5-Diketo-3-deoxy-D-gluconate + proton + Nicotinamide adenine dinucleotide - reduced  (cytosol)
   Genes: L096_RS0116705 or WP_024154714.1

10. L-arabinose isomerase, EC 5.3.1.4
   L-arabinose <=> L-Ribulose  (cytosol)
   Genes: (WP_000151691.1 or L096_RS0123385) or (L096_RS0109405 or L096_RS0108390 or L096_RS0108495 or WP_024154581.1 or L096_RS0106800)

11. 2-deoxy-D-gluconate 3-dehydrogenase
   2-Deoxy-D-gluconate + Nicotinamide adenine dinucleotide <=> 3-Dehydro-2-deoxy-D-gluconate + proton + Nicotinamide adenine dinucleotide - reduced  (cytosol)
   Genes: WP_024154714.1 or L096_RS0116705

12. D ribose aldose ketose isomerase
   D-ribose <=> D-ribulose  (cytosol)
   Genes: L096_RS0110775

13. L-Galactono-1,4-lactone:oxygen 3-oxidoreductase
   L-Galactono-1,4-lactone + O2 <=> L-ascorbate + Hydrogen peroxide + proton  (cytosol)
   Genes: WP_000853982.1

14. D-Gluconate:NAD+ 5-oxidoreductase
   D-gluconate + Nicotinamide adenine dinucleotide <=> 5-Dehydro-D-gluconate + proton + Nicotinamide adenine dinucleotide - reduced  (cytosol)
   Genes: WP_000998688.1

15. D-Galactono-1,4-lactone hydroxyacylhydrolase
   gamma-D-Galactonolactone + Water <=> D-Galactonate + proton  (cytosol)
   Genes: WP_000560527.1

16. ATP:D-galacturonate 1-phosphotransferase
   ATP + D-Galacturonate <=> ADP + D-Galacturonate 1-phosphate  (cytosol)
   Genes: WP_000132082.1

17. glucuronate isomerase (D-glucuronate), EC 5.3.1.12
   D-glucuronate <=> D-Fructuronate  (cytosol)
   Genes: L096_RS0116085 or WP_000190182.1

18. Mannonate oxidoreductase, EC 1.1.1.57
   D-Mannonate + Nicotinamide adenine dinucleotide <=> D-Fructuronate + proton + Nicotinamide adenine dinucleotide - reduced  (cytosol)
   Genes: (L096_RS0109620 or WP_001181253.1 or L096_RS0116090 or WP_024154699.1 or L096_RS0116365) or WP_000437132.1

19. glucuronate isomerase (D-galacturonate), EC 5.3.1.12
   D-Galacturonate <=> D-Tagaturonate  (cytosol)
   Genes: L096_RS0116085 or WP_000190182.1

20. 3-keto-L-gulonate 6-phosphate decarboxylase, EC 4.1.1.85
   3-keto-L-gulonate-6-phosphate + proton => Carbon dioxide + L-Xylulose 5-phosphate  (cytosol)
   Genes: L096_RS0121660

21. L-ribulose-5-phosphate 3-epimerase, EC 5.1.3.22, 5.-.-.-
   L-Ribulose 5-phosphate <=> L-Xylulose 5-phosphate  (cytosol)
   Genes: 1328332.3.1382_38.peg or 1328332.3.3021_38.peg

22. D-mannonate hydrolyase, EC 4.2.1.8
   D-Mannonate => 2-Dehydro-3-deoxy-D-gluconate + Water  (cytosol)
   Genes: WP_000815487.1 or L096_RS0116095

23. ATP:D-ribulose-5-phosphate 1-phosphotransferase, EC 2.7.1.19
   ATP + D-ribulose 5-phosphate(2-) <=> ADP + proton + D-Ribulose 1,5-bisphosphate  (cytosol)
   Genes: WP_001274690.1 or L096_RS0122530

24. L-ribulose-phosphate 4-epimerase, EC 5.1.3.4
   L-Ribulose 5-phosphate <=> D-xylulose 5-phosphate(2-)  (cytosol)
   Genes: WP_000888683.1 or L096_RS0123380 or WP_023204158.1

25. Rhamnulokinase, EC 2.7.1.5
   ATP + L-xylulose <=> ADP + proton + L-Xylulose 1-phosphate  (cytosol)
   Genes: L096_RS0100590 or WP_000143965.1

26. UDP galactose:undecaprenyl-phosphate galactose phosphotransferase
   Undecaprenyl phosphate + UDP-D-galactose(2-) <=> alpha-D-Galactosyl-diphosphoundecaprenol + UMP  (cytosol)
   Genes: L096_RS0108505 or WP_000368707.1

27. UDP-glucose 4,6-hydro-lyase (UDP-4-dehydro-6-deoxy-D-glucose-forming)
   UDPglucose <=> Water + UDP-4-dehydro-6-deoxy-D-glucose  (cytosol)
   Genes: WP_000815487.1 or L096_RS0116095

28. UDPglucoseNAD+ oxidoreductase, EC 1.1.1.22
   Water + 2 Nicotinamide adenine dinucleotide + UDPglucose <=> 3 proton + 2 Nicotinamide adenine dinucleotide - reduced + UDP-D-glucuronate  (cytosol)
   Genes: L096_RS0108515 or WP_000704825.1

29. xylose isomerase, EC 5.3.1.5
   aldehydo-D-xylose <=> D-xylulose  (cytosol)
   Genes: (WP_023204152.1 or L096_RS0114085) or (WP_000790037.1 or L096_RS0102905)

30. 3-Dehydro-L-gulonate:NAD+ 2-oxidoreductase, EC 1.1.1.130
   3-dehydro-L-gulonate + Nicotinamide adenine dinucleotide phosphate <=> (4R,5S)-4,5,6-trihydroxy-2,3-dioxohexanoate + proton + Nicotinamide adenine dinucleotide phosphate - reduced  (cytosol)
   Genes: L096_RS0114045 or L096_RS0114045

31. 2,3 dioxo-L-gulonate reductase, EC 1.1.1.-
   (4R,5S)-4,5,6-trihydroxy-2,3-dioxohexanoate + proton + Nicotinamide adenine dinucleotide - reduced => 3-dehydro-L-gulonate + Nicotinamide adenine dinucleotide  (cytosol)
   Genes: L096_RS0114045 or L096_RS0114045

Genes: WP_001198742.1, L096_RS0114045, L096_RS0115195, L096_RS24755, L096_RS0116700, L096_RS0104865, L096_RS0105755, WP_000151691.1, L096_RS0123385, L096_RS0109405, L096_RS0108390, L096_RS0108495, WP_024154581.1, L096_RS0106800, L096_RS0114325, L096_RS0116705, WP_024154714.1, L096_RS0110775, WP_000853982.1, WP_000998688.1, WP_000560527.1, WP_000132082.1, L096_RS0116085, WP_000190182.1, L096_RS0121660, WP_000009254.1, WP_023204724.1, L096_RS0116935, L096_RS0111170, L096_RS0109620, WP_001181253.1, L096_RS0116090, WP_024154699.1, L096_RS0116365, WP_000437132.1, WP_000815487.1, L096_RS0116095, WP_001274690.1, L096_RS0122530, 1328332.3.1382_38.peg, 1328332.3.3021_38.peg, WP_000888683.1, L096_RS0123380, WP_023204158.1, L096_RS0100590, WP_000143965.1, L096_RS0108505, WP_000368707.1, L096_RS0108515, WP_000704825.1, WP_023204152.1, L096_RS0114085, WP_000790037.1, L096_RS0102905